Urea cycle in an organism or community that the file does not name
Subsystem of Swainston2016 - Reconstruction of human metabolic network (Recon 2.2) (WalhoutLab/eFPA), a genome-scale metabolic model of an organism or community that the file does not name. It holds 68 reactions and 25 genes.

1. acetylornithine deacetylase (ACODA), EC 3.5.1.16
   N(2)-acetyl-L-ornithine + H2O -> acetate + ornithine  (cytoplasm)
   Genes: HGNC:177

2. RE2644 (RE2644C), EC 3.5.1.15
   N-acetyl-L-asparagine + H2O <-> acetate + L-asparagine  (cytoplasm)
   Genes: HGNC:24104

3. glycine amidinotransferase (c) (GLYAMDTRc), EC 2.1.4.1
   L-argininium(1+) + glycine <-> guanidinoacetic acid + ornithine  (cytoplasm)
   Genes: HGNC:4175

4. guanidinoacetate N-methyltransferase (c) (GACMTRc), EC 2.1.1.2
   S-adenosyl-L-methionine + guanidinoacetic acid <-> S-adenosyl-L-homocysteine + creatine + H+  (cytoplasm)
   Genes: HGNC:4136

5. ATP Creatine kinase (c) (CKc), EC 2.7.3.2
   ATP(4-) + creatine <-> ADP(3-) + H+ + N-phosphocreatinate(2-)  (cytoplasm)
   Genes: (HGNC:1991 and HGNC:1994) or HGNC:1991 or HGNC:1994
   Note: NOTES: kegg C02305 MJC SAB c

6. Creatinine synthase (CRTNsyn)
   N-phosphocreatinate(2-) -> creatinine + phosphate  (cytoplasm)

7. Creatine transport to/from mitochondria via diffusion (CREATtmdiffir)
   creatine [cytoplasm] -> creatine [mitochondrion]

8. ATP Creatine kinase (CK), EC 2.7.3.2
   ATP(4-) + creatine <-> ADP(3-) + H+ + N-phosphocreatinate(2-)  (mitochondrion)
   Genes: HGNC:1995 or HGNC:1996 or HGNC:31736
   Note: NOTES: kegg C02305 MJC

9. Phosphocreatine transport to/from mitochondria via diffusion (PCREATtmdiffir)
   N-phosphocreatinate(2-) [mitochondrion] -> N-phosphocreatinate(2-) [cytoplasm]

10. Ornithine Decarboxylase (ORNDC), EC 4.1.1.17
   H+ + ornithine -> CO2 + 1,4-butanediammonium  (cytoplasm)
   Genes: HGNC:8109
   Note: NOTES: JLR- added proton to balance

11. spermidine synthase (SPMS), EC 2.5.1.16
   S-adenosylmethioninaminium + 1,4-butanediammonium -> 5'-S-methyl-5'-thioadenosine + H+ + spermidine(3+)  (cytoplasm)
   Genes: HGNC:11296

12. spermine synthase (SPRMS), EC 2.5.1.22
   S-adenosylmethioninaminium + spermidine(3+) -> 5'-S-methyl-5'-thioadenosine + H+ + spermine(4+)  (cytoplasm)
   Genes: HGNC:11123 or HGNC:11296

13. RE0688 (RE0688C), EC 1.4.3.6
   H2O + dioxygen + spermine(4+) -> spermine monoaldehyde + hydrogen peroxide + ammonium  (cytoplasm)
   Genes: HGNC:550

14. RE0827 (RE0827C), EC 1.4.3.6
   spermine monoaldehyde + H2O + dioxygen -> spermine dialdehyde + hydrogen peroxide + ammonium  (cytoplasm)
   Genes: HGNC:550

15. RE2335 (RE2335C)
   spermine monoaldehyde + H2O + NAD(1-) <-> spermic acid 1 + 2 H+ + NADH(2-)  (cytoplasm)

16. RE1897 (RE1897C), EC 2.5.1.46
   NAD(1-) + spermidine(3+) <-> N-[(E)-4-ammoniobutylidene]propane-1,3-diaminium + H+ + NADH(2-)  (cytoplasm)

17. RE1898 (RE1898C), EC 2.5.1.46
   N-[(E)-4-ammoniobutylidene]propane-1,3-diaminium <-> trimethylenediaminium + 1-pyrrolinium  (cytoplasm)

18. RE1899 (RE1899C), EC 2.5.1.46
   L-lysinium(1+) + spermidine(3+) <-> trimethylenediaminium + deoxyhypusine  (cytoplasm)

19. RE0691 (RE0691C), EC 2.6.1.82
   4-ammoniobutanal <-> 1-pyrrolinium + H2O  (cytoplasm)

20. RE2333 (RE2333C)
   spermidine monoaldehyde 1 + H2O + NAD(1-) <-> putreanine + 2 H+ + NADH(2-)  (cytoplasm)

21. RE2334 (RE2334C)
   N-(3-aminopropyl)-4-aminobutanal + H2O + NAD(1-) <-> isoputreanine + 2 H+ + NADH(2-)  (cytoplasm)

22. RE0689 (RE0689C), EC 1.4.3.6
   H2O + dioxygen + spermidine(3+) -> N-(3-aminopropyl)-4-aminobutanal + hydrogen peroxide + ammonium  (cytoplasm)
   Genes: HGNC:550

23. RE0690 (RE0690C), EC 1.4.3.6
   N-(3-aminopropyl)-4-aminobutanal + H2O + dioxygen -> spermidine dialdehyde + hydrogen peroxide + ammonium  (cytoplasm)
   Genes: HGNC:550
   Note: NOTES: IT - 12dgr120 refers to 1,2-Diacyl-sn-glycerol (didodecanoyl, n-C12:0)

24. RE0828 (RE0828C), EC 1.4.3.6
   H2O + dioxygen + spermidine(3+) -> spermidine monoaldehyde 1 + hydrogen peroxide + ammonium  (cytoplasm)
   Genes: HGNC:550

25. RE3367 (RE3367C), EC 1.4.3.6
   spermidine monoaldehyde 1 + H2O + dioxygen -> spermidine dialdehyde + hydrogen peroxide + ammonium  (cytoplasm)
   Genes: HGNC:550

26. RE1234 (RE1234C), EC 2.3.1.57
   acetyl-CoA(4-) + spermidine(3+) <-> N(1)-acetylspermidinium(2+) + coenzyme A(4-) + H+  (cytoplasm)
   Note: NOTES: IT - fixed proton

27. RE1236 (RE1236C)
   N(1)-acetylspermidinium(2+) + acetyl-CoA(4-) <-> N1,N8-diacetylspermidine + coenzyme A(4-) + H+  (cytoplasm)
   Note: NOTES: IT - fixed proton

28. RE1235 (RE1235C)
   acetyl-CoA(4-) + spermidine(3+) <-> coenzyme A(4-) + H+ + N(8)-acetylspermidinium(2+)  (cytoplasm)
   Note: NOTES: IT - fixed proton

29. RE1240 (RE1240C)
   N(1)-acetylsperminium(3+) + acetyl-CoA(4-) <-> N(1),N(12)-diacetylsperminium(2+) + coenzyme A(4-) + H+  (cytoplasm)
   Note: NOTES: IT - fixed proton

30. RE1538 (RE1538C), EC 1.5.3.11
   N(1),N(12)-diacetylsperminium(2+) + H2O + dioxygen -> 3-acetamidopropanal + N(1)-acetylspermidinium(2+) + hydrogen peroxide  (cytoplasm)

31. RE1537 (RE1537C), EC 1.5.3.11
   N(1)-acetylspermidinium(2+) + H2O + dioxygen -> 3-acetamidopropanal + hydrogen peroxide + 1,4-butanediammonium  (cytoplasm)

32. N-acetyl-g-glutamyl-phosphate reductase, irreversible, mitochondrial (AGPRim), EC 1.2.1.38
   N-acetyl-L-gamma-glutamyl phosphate(3-) + H+ + NADPH(4-) -> 2-acetamido-5-oxopentanoate + NADP(3-) + phosphate  (mitochondrion)
   Genes: HGNC:9722

33. arginase (ARGN), EC 3.5.3.1
   L-argininium(1+) + H2O -> ornithine + Urea  (cytoplasm)
   Genes: HGNC:663 or HGNC:664

34. Urea transport via diffusion (UREAtm)
   Urea [cytoplasm] <-> Urea [mitochondrion]
   Genes: HGNC:643
   Note: NOTES: JLR SAB m

35. arginase (m) (ARGNm), EC 3.5.3.1
   L-argininium(1+) + H2O -> ornithine + Urea  (mitochondrion)
   Genes: HGNC:664

36. ornithine carbamoyltransferase, irreversible (OCBTm), EC 2.1.3.3
   carbamoyl phosphate(2-) + ornithine -> L-citrulline + H+ + phosphate  (mitochondrion)
   Genes: HGNC:8512

37. ornithine transaminase reversible (m) (ORNTArm), EC 2.6.1.13
   2-oxoglutarate(2-) + ornithine <-> L-glutamic 5-semialdehyde + L-glutamate(1-)  (mitochondrion)
   Genes: HGNC:8091
   Note: NOTES: kh 1/7/03 SAB m

38. L-Glutamate 5-semialdehyde:NAD+ oxidoreductase Arginine and proline metabolism EC:1.5.1.12 (r0074)
   L-glutamic 5-semialdehyde + H2O + NAD(1-) <-> L-glutamate(1-) + 2 H+ + NADH(2-)  (mitochondrion)
   Genes: HGNC:406

39. N-acteylglutamate synthase, mitochondrial (ACGSm), EC 2.3.1.1
   acetyl-CoA(4-) + L-glutamate(1-) -> N-acetyl-L-glutamate(2-) + coenzyme A(4-) + H+  (mitochondrion)
   Genes: HGNC:17996

40. RE2032 (RE2032M), EC 2.3.1.1
   acetyl-CoA(4-) + L-asparagine <-> N-acetyl-L-asparagine + coenzyme A(4-) + H+  (mitochondrion)

41. glutamate 5-kinase (m) (GLU5Km), EC 2.7.2.11
   ATP(4-) + L-glutamate(1-) -> ADP(3-) + L-gamma-glutamyl phosphate(2-)  (mitochondrion)
   Genes: HGNC:9722

42. glutamate-5-semialdehyde dehydrogenase (m) (G5SDym), EC 1.2.1.41
   L-gamma-glutamyl phosphate(2-) + H+ + NADPH(4-) -> L-glutamic 5-semialdehyde + NADP(3-) + phosphate  (mitochondrion)
   Genes: HGNC:9722
   Note: NOTES: SAB m TDV: name change from G5SDm

43. Sarcosine dehydrogenase (m) (SARDHm), EC 1.5.99.2
   FAD + sarcosine + (6S)-5,6,7,8-tetrahydrofolate(2-) -> FADH2(2-) + glycine + (6R)-5,10-methylenetetrahydrofolate(2-)  (mitochondrion)
   Genes: HGNC:10536
   Note: NOTES: SAB EC # is questionable overall reaction is questionable

44. Carbon-dioxide:ammonia ligase (ADP-forming,carbamate-phosphorylating) Urea cycle and metabolism of amino groups / Nitrogen metabolism EC:6.3.4.16 (r0034)
   2 ATP(4-) + CO2 + H2O + ammonium -> 2 ADP(3-) + carbamoyl phosphate(2-) + 3 H+ + phosphate  (mitochondrion)

45. L-Glutamine:pyruvate aminotransferase Glutamate metabolism EC:2.6.1.15 (r0156)
   L-glutamine + pyruvate -> 2-oxoglutaramate + L-alanine  (cytoplasm)

46. 2-Oxoglutaramate amidohydrolase Glutamate metabolism EC:3.5.1.3 (r0085)
   2-oxoglutaramate + H2O -> 2-oxoglutarate(2-) + ammonium  (cytoplasm)
   Genes: HGNC:29878

47. RE2034 (RE2034C), EC 2.6.1.2
   L-alpha-aminobutyric acid + 2-oxoglutarate(2-) <-> 2-oxobutanoate + L-glutamate(1-)  (cytoplasm)

48. L-Glutamine:pyruvate aminotransferase Glutamate metabolism EC:2.6.1.15 (r0157)
   L-glutamine + pyruvate -> 2-oxoglutaramate + L-alanine  (mitochondrion)

49. 2-Oxoglutaramate amidohydrolase Glutamate metabolism EC:3.5.1.3 (r0086)
   2-oxoglutaramate + H2O -> 2-oxoglutarate(2-) + ammonium  (mitochondrion)
   Genes: HGNC:29878

50. RE0688 (RE0688E), EC 1.4.3.6
   H2O + dioxygen + spermine(4+) -> spermine monoaldehyde + hydrogen peroxide + ammonium  (extracellular space)
   Genes: HGNC:80

51. RE0827 (RE0827E), EC 1.4.3.6
   spermine monoaldehyde + H2O + dioxygen -> spermine dialdehyde + hydrogen peroxide + ammonium  (extracellular space)
   Genes: HGNC:80

52. RE0688 (RE0688X), EC 1.4.3.6
   H2O + dioxygen + spermine(4+) -> spermine monoaldehyde + hydrogen peroxide + ammonium  (peroxisome)
   Genes: HGNC:80

53. RE0827 (RE0827X), EC 1.4.3.6
   spermine monoaldehyde + H2O + dioxygen -> spermine dialdehyde + hydrogen peroxide + ammonium  (peroxisome)
   Genes: HGNC:80

54. RE0689 (RE0689E), EC 1.4.3.6
   H2O + dioxygen + spermidine(3+) -> N-(3-aminopropyl)-4-aminobutanal + hydrogen peroxide + ammonium  (extracellular space)
   Genes: HGNC:80

55. RE0690 (RE0690E), EC 1.4.3.6
   N-(3-aminopropyl)-4-aminobutanal + H2O + dioxygen -> spermidine dialdehyde + hydrogen peroxide + ammonium  (extracellular space)
   Genes: HGNC:80

56. RE0828 (RE0828E), EC 1.4.3.6
   H2O + dioxygen + spermidine(3+) -> spermidine monoaldehyde 1 + hydrogen peroxide + ammonium  (extracellular space)
   Genes: HGNC:80

57. RE3367 (RE3367E), EC 1.4.3.6
   spermidine monoaldehyde 1 + H2O + dioxygen -> spermidine dialdehyde + hydrogen peroxide + ammonium  (extracellular space)
   Genes: HGNC:80

58. RE1238 (RE1238X), EC 2.3.1.57
   acetyl-CoA(4-) + spermine(4+) <-> N(1)-acetylsperminium(3+) + coenzyme A(4-) + H+  (peroxisome)
   Note: NOTES: IT - fixed proton

59. RE1539 (RE1539X), EC 1.5.3.11
   N(1)-acetylsperminium(3+) + H2O + dioxygen -> 3-acetamidopropanal + hydrogen peroxide + spermidine(3+)  (peroxisome)
   Genes: HGNC:20837

60. RE0689 (RE0689X), EC 1.4.3.6
   H2O + dioxygen + spermidine(3+) -> N-(3-aminopropyl)-4-aminobutanal + hydrogen peroxide + ammonium  (peroxisome)
   Genes: HGNC:80

61. RE0690 (RE0690X), EC 1.4.3.6
   N-(3-aminopropyl)-4-aminobutanal + H2O + dioxygen -> spermidine dialdehyde + hydrogen peroxide + ammonium  (peroxisome)
   Genes: HGNC:80

62. RE0828 (RE0828X), EC 1.4.3.6
   H2O + dioxygen + spermidine(3+) -> spermidine monoaldehyde 1 + hydrogen peroxide + ammonium  (peroxisome)
   Genes: HGNC:80

63. RE3367 (RE3367X), EC 1.4.3.6
   spermidine monoaldehyde 1 + H2O + dioxygen -> spermidine dialdehyde + hydrogen peroxide + ammonium  (peroxisome)
   Genes: HGNC:80

64. RE1538 (RE1538X), EC 1.5.3.11
   N(1),N(12)-diacetylsperminium(2+) + H2O + dioxygen -> 3-acetamidopropanal + N(1)-acetylspermidinium(2+) + hydrogen peroxide  (peroxisome)
   Genes: HGNC:20837

65. RE1537 (RE1537X), EC 1.5.3.11
   N(1)-acetylspermidinium(2+) + H2O + dioxygen -> 3-acetamidopropanal + hydrogen peroxide + 1,4-butanediammonium  (peroxisome)
   Genes: HGNC:20837

66. RE1539 (RE1539C), EC 1.5.3.11
   N(1)-acetylsperminium(3+) + H2O + dioxygen -> 3-acetamidopropanal + hydrogen peroxide + spermidine(3+)  (cytoplasm)

67. RE2040 (RE2040C), EC 2.3.2.4
   gama-L-glutamyl-L-alpha-aminobutyrate <-> 5-oxoprolinate + L-alpha-aminobutyric acid  (cytoplasm)

68. RE2041 (RE2041C), EC 2.3.2.4
   gama-glutamylglutathione <-> 5-oxoprolinate + glutathionate(1-)  (cytoplasm)